Selenocompound metabolism in Francisella sp. (strain TX077308)
Subsystem of Path2Models BMID000000141183, a genome-scale metabolic model of Francisella sp. (strain TX077308). It holds 5 reactions and 3 genes.
The model assigns no subsystems; reactions are grouped by the KEGG pathway of their KEGG reaction, so a group may be only a fragment of its pathway. Arrows are two-way because the pipeline did not curate directions.

1. Hydrogen selenide:NADP+ oxidoreductase, EC 1.8.1.2, 1.8.1.9
   2 H(+) + 3 H2O + 3 NADP(+) + hydrogen selenide <=> 5 H(+) + selenous acid + 3 NADPH  (intracellular)
   Genes: F7308_1759

2. Selenomethionine:tRNAMet ligase (AMP-forming), EC 6.1.1.10
   diphosphate(3-) + AMP + Sem-tRNA(Met) <=> L-selenomethionine + ATP + tRNA(Met)  (intracellular)
   Genes: F7308_0478

3. L-selenocysteine selenide-lyase (L-alanine-forming), EC 4.4.1.16
   H(+) + L-alanine zwitterion + an oxidized electron acceptor + hydrogen selenide <=> AH2 + L-selenocysteine zwitterion  (intracellular)
   Genes: F7308_1624

4. Se-methyl-L-selenocysteine methaneselenol-lyase (deaminating; pyruvate-forming), EC 4.4.1.16
   H2O + Se-methyl-L-selenocysteine zwitterion <=> NH4(+) + pyruvate + methylselenol  (intracellular)
   Genes: F7308_1624

5. methaneselenol:NADP+ oxidoreductase, EC 1.8.1.9
   2 H2O + 2 NADP(+) + methylselenol <=> 2 H(+) + Methylselenic acid + 2 NADPH  (intracellular)
   Genes: F7308_1759

Genes: F7308_1759, F7308_0478, F7308_1624